Fatty Acid Degradation in Anaplasma centrale str. Israel
Subsystem of KBase model GCF_000024505.1, a genome-scale metabolic model of Anaplasma centrale str. Israel. It holds 5 reactions and 1 gene.
The model file names no subsystems; reactions are grouped by the subsystem or pathway that their identifiers have in BiGG, VMH, KEGG or MetaCyc, so a group may be only a fragment of its pathway.

1. (S)-3-Hydroxybutanoyl-CoA:NAD+ oxidoreductase, EC 1.1.1.211, 1.1.1.35
   NAD + (S)-3-Hydroxybutyryl-CoA ⇌ NADH + H+ + Acetoacetyl-CoA  (cytosol)
   Genes: ACIS_RS02445

2. (S)-3-Hydroxybutanoyl-CoA hydro-lyase, EC 4.2.1.-, 4.2.1.17, 4.2.1.55
   (S)-3-Hydroxybutyryl-CoA ⇌ H2O + Crotonyl-CoA  (cytosol)
   Genes: ACIS_RS02445

3. Fatty acid oxidation (double bond on odd num. carbon), peroxisomal
   6 NADH + 7 Acetyl-CoA + 5 H2O2 + 7 H+ → 6 H2O + 6 NAD + 5 O2 + 6 CoA + Tetradecenoyl-CoA  (cytosol)

4. Acetyl-CoA:acetyl-CoA C-acetyltransferase, EC 2.3.1.9
   2 Acetyl-CoA → CoA + Acetoacetyl-CoA  (cytosol)

5. Fatty acid oxidation (double bond on odd num. carbon), peroxisomal
   8 NADH + 9 Acetyl-CoA + 7 H2O2 + 9 H+ → 8 H2O + 8 NAD + 7 O2 + 8 CoA + Octadecenoyl-CoA  (cytosol)